# Biosynthesis of secondary metabolites - Stieleria magnilauensis (part 2 of 2)
KEGG pathway smae01110
Organism: Stieleria magnilauensis (Prokaryotes > Bacteria > Planctomycetota > Stieleria)
Derived from the reference map by orthology, which does not show that the pathway is active here.
Only part of this genome's gene assignments is listed here.

Further reactions:
- Acetaldehyde <=> Acetate. Acetaldehyde + NAD+ + H2O <=> Acetate + NADH + H+ (R00710, EC 1.2.1.3). Catalysed by aldehyde dehydrogenase (NAD+): aldA (TBK1r_50290), puuC (TBK1r_58000).
- Acetate <=> Acetyl-CoA. ATP + Acetate + CoA <=> AMP + Diphosphate + Acetyl-CoA (R00235, EC 6.2.1.1). Catalysed by acetyl-CoA synthetase: acsA_1 (TBK1r_13180).
- Propanoyl-CoA + Acetyl-CoA <=> 2-Methylacetoacetyl-CoA. Propanoyl-CoA + Acetyl-CoA <=> CoA + 2-Methylacetoacetyl-CoA (R00927, EC 2.3.1.16). Catalysed by acetyl-CoA acyltransferase: phbA.
- cis-beta-D-Glucosyl-2-hydroxycinnamate <=> cis-2-Hydroxycinnamate. cis-beta-D-Glucosyl-2-hydroxycinnamate + H2O <=> cis-2-Hydroxycinnamate + D-Glucose (R04998, EC 3.2.1.21). Catalysed by beta-glucosidase: bglX (TBK1r_39840).
- Malonyl-CoA <=> Dodecanoyl-[acyl-carrier protein]. Malonyl-CoA + Acetyl-CoA <=> Dodecanoyl-[acyl-carrier protein] (R11671). Catalysed by 3-oxoacyl-[acyl-carrier protein] reductase: fabG_1 (TBK1r_09570), fabG_3 (TBK1r_18230), fabG_7 (TBK1r_34490), fabG_8 (TBK1r_49750), fabG_11 (TBK1r_76400); enoyl-[acyl-carrier protein] reductase I: fabI_1 (TBK1r_14840), fabI_2 (TBK1r_36180); [acyl-carrier-protein] S-malonyltransferase: fabD.
- Oxaloacetate <=> Phosphoenolpyruvate. ATP + Oxaloacetate <=> ADP + Phosphoenolpyruvate + CO2 (R00341, EC 4.1.1.49). Catalysed by phosphoenolpyruvate carboxykinase (ATP): pckA (TBK1r_74740).
- Pyruvate <=> Phosphoenolpyruvate. ATP + Pyruvate <=> ADP + Phosphoenolpyruvate (R00200, EC 2.7.1.40). Catalysed by pyruvate kinase: pyk_1 (TBK1r_31380), pyk_2 (TBK1r_71340).
- Pyruvate <=> Acetyl-CoA. Pyruvate + CoA + NAD+ <=> Acetyl-CoA + CO2 + NADH + H+ (R00209, EC 1.2.1.104). Catalysed by pyruvate dehydrogenase E1 component: aceE (TBK1r_09580); dihydrolipoyl dehydrogenase: lpdA, lpd; pyruvate dehydrogenase E2 component (dihydrolipoyllysine-residue acetyltransferase): pdhC (TBK1r_09590).
- Pyruvate <=> Acetyl-CoA. 2 Reduced ferredoxin + Acetyl-CoA + CO2 + 2 H+ <=> 2 Oxidized ferredoxin + Pyruvate + CoA (R01196, EC 1.2.7.1, 1.2.7.11). Catalysed by 2-oxoglutarate/2-oxoacid ferredoxin oxidoreductase subunit alpha: korA (TBK1r_04430); 2-oxoglutarate/2-oxoacid ferredoxin oxidoreductase subunit beta: korB (TBK1r_04420); pyruvate-ferredoxin/flavodoxin oxidoreductase: nifJ (TBK1r_22650).
- Sinapyl alcohol <=> Syringyl lignin (R03919, EC 1.11.1.21). Catalysed by catalase-peroxidase: katG (TBK1r_34070).
- L-Tyrosine <=> 3-(4-Hydroxyphenyl)pyruvate. L-Tyrosine + 2-Oxoglutarate <=> 3-(4-Hydroxyphenyl)pyruvate + L-Glutamate (R00734, EC 2.6.1.57, 2.6.1.9). Catalysed by histidinol-phosphate aminotransferase: hisC; aromatic-amino-acid transaminase: aspC_3.
- Coniferyl alcohol <=> Guaiacyl lignin (R02596, EC 1.11.1.21). Catalysed by catalase-peroxidase: katG.
- 4-Coumaryl alcohol <=> p-Hydroxyphenyl lignin (R04007, EC 1.11.1.21). Catalysed by catalase-peroxidase: katG.
- Dimethylallyl diphosphate <=> tRNA containing 6-isopentenyladenosine. Dimethylallyl diphosphate + tRNA adenine <=> Diphosphate + tRNA containing 6-isopentenyladenosine (R01122, EC 2.5.1.75). Catalysed by tRNA dimethylallyltransferase: miaA (TBK1r_30720).
- Dimethylallyl diphosphate <=> 1-Hydroxy-2-methyl-2-butenyl 4-diphosphate. Dimethylallyl diphosphate + 2 Oxidized ferredoxin + H2O <=> 1-Hydroxy-2-methyl-2-butenyl 4-diphosphate + 2 Reduced ferredoxin + 2 H+ (R08210, EC 1.17.7.4). Catalysed by 4-hydroxy-3-methylbut-2-en-1-yl diphosphate reductase: ispH_1, ispH_2.
- Chorismate <=> 3-[(1-Carboxyvinyl)oxy]benzoate. Chorismate <=> 3-[(1-Carboxyvinyl)oxy]benzoate + H2O (R10666, EC 4.2.1.151). Catalysed by chorismate dehydratase: mqnA (TBK1r_58510).
- 3-[(1-Carboxyvinyl)oxy]benzoate <=> 6-Amino-6-deoxyfutalosine. S-Adenosyl-L-methionine + 3-[(1-Carboxyvinyl)oxy]benzoate + H2O <=> 6-Amino-6-deoxyfutalosine + L-Methionine + HCO3- (R10667, EC 2.5.1.120). Catalysed by aminodeoxyfutalosine synthase: mqnE_1 (TBK1r_15110).
- Dehypoxanthine futalosine <=> Cyclic dehypoxanthine futalosine. Dehypoxanthine futalosine + S-Adenosyl-L-methionine <=> Cyclic dehypoxanthine futalosine + 5'-Deoxyadenosine + L-Methionine (R08588, EC 1.21.98.1). Catalysed by cyclic dehypoxanthinyl futalosine synthase: mqnE_2 (TBK1r_58500).
- Cyclic dehypoxanthine futalosine <=> 1,4-Dihydroxy-6-naphthoate. Cyclic dehypoxanthine futalosine <=> 1,4-Dihydroxy-6-naphthoate + Glycerone (R08589, EC 4.1.99.29). Catalysed by 5,8-dihydroxy-2-naphthoate synthase: mqnD (TBK1r_67070).
- Menaquinone <=> Menaquinol. Menaquinone + H+ + NADH <=> Menaquinol + NAD+ (R02964, EC 1.6.5.2). Catalysed by NAD(P)H dehydrogenase (quinone): qorB (TBK1r_49400).
- Futalosine <=> Dehypoxanthine futalosine. Futalosine + H2O <=> Dehypoxanthine futalosine + Hypoxanthine (R08587, EC 3.2.2.26). Catalysed by futalosine hydrolase: mqnB (TBK1r_67060).
- Phylloquinol <=> Phylloquinone. Phylloquinone + NADH + H+ <=> Phylloquinol + NAD+ (R03816, EC 1.6.5.2). Catalysed by NAD(P)H dehydrogenase (quinone): qorB.
- L-Valine <=> 3-Methyl-2-oxobutanoic acid. L-Valine + Pyruvate <=> 3-Methyl-2-oxobutanoic acid + L-Alanine (R01215, EC 2.6.1.66). Catalysed by valine--pyruvate aminotransferase: avtA (TBK1r_29940).
- 2-Oxoglutarate <=> Succinyl-CoA. 2 Reduced ferredoxin + Succinyl-CoA + CO2 + 2 H+ <=> 2 Oxidized ferredoxin + 2-Oxoglutarate + CoA (R01197, EC 1.2.7.11, 1.2.7.3). Catalysed by 2-oxoglutarate/2-oxoacid ferredoxin oxidoreductase subunit alpha: korA; 2-oxoglutarate/2-oxoacid ferredoxin oxidoreductase subunit beta: korB.
- 2-Oxoglutarate <=> Succinyl-CoA. 2-Oxoglutarate + CoA + NAD+ <=> Succinyl-CoA + CO2 + NADH + H+ (R08549, EC 1.2.1.105). Catalysed by 2-oxoglutarate dehydrogenase E1 component: sucA (TBK1r_57850); dihydrolipoyl dehydrogenase: lpdA, lpd; 2-oxoglutarate dehydrogenase E2 component (dihydrolipoamide succinyltransferase): sucB (TBK1r_77520).
- L-Glutamate <=> 2-Oxoglutarate. 2 L-Glutamate + NADP+ <=> L-Glutamine + 2-Oxoglutarate + NADPH + H+ (R00114, EC 1.4.1.13). Catalysed by glutamate synthase (NADPH) large chain: gltB_2 (TBK1r_12430); glutamate synthase (NADPH) small chain: gltB_1 (TBK1r_12420), gltD (TBK1r_23170), preT (TBK1r_31050).
- L-Glutamate <=> L-Glutamyl 5-phosphate. ATP + L-Glutamate <=> ADP + L-Glutamyl 5-phosphate (R00239, EC 2.7.2.11). Catalysed by glutamate 5-kinase: proB (TBK1r_29160).
- N-Acetyl-L-glutamate <=> N-Acetyl-L-glutamate 5-phosphate. ATP + N-Acetyl-L-glutamate <=> ADP + N-Acetyl-L-glutamate 5-phosphate (R02649, EC 2.7.2.8). Catalysed by acetylglutamate kinase: argB (TBK1r_77500).
- Uroporphyrinogen I <=> Coproporphyrinogen I. Uroporphyrinogen I <=> Coproporphyrinogen I + 4 CO2 (R04972, EC 4.1.1.37). Catalysed by uroporphyrinogen decarboxylase: hemE.
- Coproporphyrinogen III <=> Coproporphyrin III. Coproporphyrinogen III + 3 Oxygen <=> Coproporphyrin III + 3 Hydrogen peroxide (R04178, EC 1.3.3.15). Catalysed by protoporphyrinogen/coproporphyrinogen III oxidase: hemY_1, hemY_2.
- Heme <=> Heme O. Heme + H2O + trans,trans-Farnesyl diphosphate <=> Heme O + Diphosphate (R07411, EC 2.5.1.141). Catalysed by heme o synthase: ctaB1 (TBK1r_69160).
- Heme O <=> Heme A. Heme O + H2O + 2 Acceptor <=> Heme A + 2 Reduced acceptor (R07412, EC 1.17.99.9). Catalysed by heme a synthase: ctaA (TBK1r_69170).
- 3-Phospho-D-glycerate <=> 3-Phospho-D-glyceroyl phosphate. ATP + 3-Phospho-D-glycerate <=> ADP + 3-Phospho-D-glyceroyl phosphate (R01512, EC 2.7.2.3). Catalysed by phosphoglycerate kinase: pgk (TBK1r_76950).
- 3-Phospho-D-glycerate <=> 3-Phosphonooxypyruvate. 3-Phospho-D-glycerate + NAD+ <=> 3-Phosphonooxypyruvate + NADH + H+ (R01513, EC 1.1.1.95). Catalysed by D-3-phosphoglycerate dehydrogenase / 2-oxoglutarate reductase: serA (TBK1r_69560).
- L-Serine <=> Pyruvate. L-Serine <=> Pyruvate + Ammonia (R00220, EC 4.3.1.17, 4.3.1.19). Catalysed by L-serine dehydratase: sdaA (TBK1r_03600); threonine dehydratase: ilvA (TBK1r_52290).
- O-Phospho-L-serine <=> 3-Phosphonooxypyruvate. O-Phospho-L-serine + 2-Oxoglutarate <=> 3-Phosphonooxypyruvate + L-Glutamate (R04173, EC 2.6.1.52). Catalysed by phosphoserine aminotransferase: serC (TBK1r_69550).
- L-Homocysteine <=> L-Methionine. 5-Methyltetrahydrofolate + L-Homocysteine <=> Tetrahydrofolate + L-Methionine (R00946, EC 2.1.1.13). Catalysed by 5-methyltetrahydrofolate--homocysteine methyltransferase: metH_1 (TBK1r_34300), metH_2 (TBK1r_70730).
- 2-(2'-Methylthio)ethylmalic acid <=> 3-(2'-Methylthio)ethylmalic acid (R08620, EC 4.2.1.170). Catalysed by 3-isopropylmalate/(R)-2-methylmalate dehydratase large subunit: leuC.
- 2-Oxo-5-methylthiopentanoic acid <=> Homomethionine. 2-Oxo-5-methylthiopentanoic acid + L-Amino acid <=> Homomethionine + 2-Oxo acid (R08622, EC 2.6.1.-). Catalysed by branched-chain amino acid aminotransferase: ilvE_1, ilvE_2.
- D-Glycerate <=> 2-Phospho-D-glycerate. D-Glycerate + ATP <=> 2-Phospho-D-glycerate + ADP (R08572, EC 2.7.1.165). Catalysed by glycerate 2-kinase: garK (TBK1r_54320).
- 2-Phospho-D-glycerate <=> Phosphoenolpyruvate. 2-Phospho-D-glycerate <=> Phosphoenolpyruvate + H2O (R00658, EC 4.2.1.11). Catalysed by enolase 1/2/3: eno (TBK1r_04170).
- 2-Phospho-D-glycerate <=> 3-Phospho-D-glycerate (R01518, EC 5.4.2.12). Catalysed by 2,3-bisphosphoglycerate-independent phosphoglycerate mutase: gpmI (TBK1r_07890).
- Ammonia <=> L-Glutamine. L-Glutamine + H2O <=> L-Glutamate + Ammonia (R00256, EC 3.5.1.2, 6.3.5.5). Catalysed by carbamoyl-phosphate synthase large subunit: carB; carbamoyl-phosphate synthase small subunit: carA; phosphoribosylformylglycinamidine synthase subunit PurQ / glutaminase: purQ (TBK1r_77100).
- L-Proline <=> (S)-1-Pyrroline-5-carboxylate. L-Proline + NAD+ <=> (S)-1-Pyrroline-5-carboxylate + NADH + H+ (R01248, EC 1.5.1.2). Catalysed by pyrroline-5-carboxylate reductase: proC (TBK1r_77510).
- L-Proline <=> (S)-1-Pyrroline-5-carboxylate. L-Proline + NADP+ <=> (S)-1-Pyrroline-5-carboxylate + NADPH + H+ (R01251, EC 1.5.1.2). Catalysed by pyrroline-5-carboxylate reductase: proC.
- L-Proline <=> (S)-1-Pyrroline-5-carboxylate. L-Proline + Quinone <=> (S)-1-Pyrroline-5-carboxylate + Hydroquinone (R01253, EC 1.5.5.2). Catalysed by RHH-type transcriptional regulator, proline utilization regulon repressor / proline dehydrogenase / delta 1-pyrroline-5-carboxylate dehydrogenase: rocA (TBK1r_70170).
- ATP + Glycerol <=> ADP + sn-Glycerol 3-phosphate (R00847, EC 2.7.1.30). Catalysed by glycerol kinase: glpK (TBK1r_55180).
- Links D-Glyceraldehyde and D-Glycerate. D-Glyceraldehyde + NAD+ + H2O <=> D-Glycerate + NADH + H+ (R01752, EC 1.2.1.3). Catalysed by aldehyde dehydrogenase (NAD+): aldA, puuC.
- Phosphatidylserine <=> Phosphatidylethanolamine. Phosphatidylserine <=> Phosphatidylethanolamine + CO2 (R02055, EC 4.1.1.65). Catalysed by phosphatidylserine decarboxylase: psd (TBK1r_07810).
- Phosphatidate <=> CDP-diacylglycerol. CTP + Phosphatidate <=> Diphosphate + CDP-diacylglycerol (R01799, EC 2.7.7.41). Catalysed by phosphatidate cytidylyltransferase: cdsA_1 (TBK1r_04480), cdsA_2 (TBK1r_19040), cdsA_3 (TBK1r_41010), cdsA_4 (TBK1r_46740).
- CDP-diacylglycerol <=> Phosphatidylcholine. CDP-diacylglycerol + Choline <=> CMP + Phosphatidylcholine (R05794, EC 2.7.8.24). Catalysed by phosphatidylcholine synthase: pcs (TBK1r_53580).
- Phosphatidylethanolamine <=> Phosphatidyl-N-methylethanolamine. S-Adenosyl-L-methionine + Phosphatidylethanolamine <=> S-Adenosyl-L-homocysteine + Phosphatidyl-N-methylethanolamine (R02056, EC 2.1.1.17). Catalysed by phosphatidylethanolamine/phosphatidyl-N-methylethanolamine N-methyltransferase: ycgJ_3 (TBK1r_65920).
- Phosphatidyl-N-methylethanolamine <=> Phosphatidyl-N-dimethylethanolamine. S-Adenosyl-L-methionine + Phosphatidyl-N-methylethanolamine <=> S-Adenosyl-L-homocysteine + Phosphatidyl-N-dimethylethanolamine (R03424, EC 2.1.1.71). Catalysed by phosphatidylethanolamine/phosphatidyl-N-methylethanolamine N-methyltransferase: ycgJ_3.
- Phosphatidyl-N-dimethylethanolamine <=> Phosphatidylcholine. S-Adenosyl-L-methionine + Phosphatidyl-N-dimethylethanolamine <=> S-Adenosyl-L-homocysteine + Phosphatidylcholine (R01320, EC 2.1.1.71). Catalysed by phosphatidylethanolamine/phosphatidyl-N-methylethanolamine N-methyltransferase: ycgJ_3.
- ADP <=> ATP. ATP + NDP <=> ADP + Nucleoside triphosphate (R00331, EC 2.7.4.6). Catalysed by nucleoside-diphosphate kinase: ndk (TBK1r_15210).
- L-Glutamate 5-semialdehyde <=> L-Glutamyl 5-phosphate. L-Glutamate 5-semialdehyde + Orthophosphate + NADP+ <=> L-Glutamyl 5-phosphate + NADPH + H+ (R03313, EC 1.2.1.41). Catalysed by glutamate-5-semialdehyde dehydrogenase: proA_3 (TBK1r_33780).
- N-Acetyl-L-glutamate 5-semialdehyde <=> N-Acetyl-L-glutamate 5-phosphate. N-Acetyl-L-glutamate 5-semialdehyde + Orthophosphate + NADP+ <=> N-Acetyl-L-glutamate 5-phosphate + NADPH + H+ (R03443, EC 1.2.1.38). Catalysed by N-acetyl-gamma-glutamyl-phosphate reductase: argC (TBK1r_50150).
- S-Adenosylmethioninamine + Putrescine <=> Spermidine. S-Adenosylmethioninamine + Putrescine <=> 5'-Methylthioadenosine + Spermidine (R01920, EC 2.5.1.16). Catalysed by spermidine synthase: speE_1 (TBK1r_20070).
- sn-Glycerol 3-phosphate <=> Glycerone phosphate. sn-Glycerol 3-phosphate + FAD <=> Glycerone phosphate + FADH2 (R00848, EC 1.1.5.3). Catalysed by glycerol-3-phosphate dehydrogenase: glpD (TBK1r_55170).
- D-Ribulose 5-phosphate <=> D-Xylulose 5-phosphate (R01529, EC 5.1.3.1). Catalysed by ribulose-phosphate 3-epimerase: rpe (TBK1r_24540).
- 2-Polyprenyl-6-methoxy-1,4-benzoquinone <=> 2-Polyprenyl-3-methyl-6-methoxy-1,4-benzoquinone. 2-Polyprenyl-6-methoxy-1,4-benzoquinone + S-Adenosyl-L-methionine <=> 2-Polyprenyl-3-methyl-6-methoxy-1,4-benzoquinone + S-Adenosyl-L-homocysteine (R08774). Catalysed by demethylmenaquinone methyltransferase / 2-methoxy-6-polyprenyl-1,4-benzoquinol methylase: ubiE_3.
- D-Fructose 6-phosphate <=> D-Fructose 1,6-bisphosphate. ATP + D-Fructose 6-phosphate <=> ADP + D-Fructose 1,6-bisphosphate (R00756, EC 2.7.1.11). Catalysed by ATP-dependent phosphofructokinase / diphosphate-dependent phosphofructokinase: pfp_2 (TBK1r_33390), pfkA1 (TBK1r_67640).
- D-Fructose 1,6-bisphosphate <=> Glycerone phosphate + D-Glyceraldehyde 3-phosphate (R01068, EC 4.1.2.13). Catalysed by fructose-bisphosphate aldolase, class II: fda (TBK1r_66640); fructose-bisphosphate aldolase, class I: fbaB (TBK1r_00340).
- D-Glyceraldehyde 3-phosphate <=> 3-Phospho-D-glyceroyl phosphate. D-Glyceraldehyde 3-phosphate + Orthophosphate + NAD+ <=> 3-Phospho-D-glyceroyl phosphate + NADH + H+ (R01061, EC 1.2.1.12). Catalysed by glyceraldehyde 3-phosphate dehydrogenase (phosphorylating): gapA (TBK1r_32430).
- D-Glyceraldehyde 3-phosphate + D-Fructose 6-phosphate <=> D-Erythrose 4-phosphate + D-Xylulose 5-phosphate. D-Fructose 6-phosphate + D-Glyceraldehyde 3-phosphate <=> D-Erythrose 4-phosphate + D-Xylulose 5-phosphate (R01067, EC 2.2.1.1). Catalysed by transketolase: tkt (TBK1r_58420).
- D-Glyceraldehyde 3-phosphate + Sedoheptulose 7-phosphate <=> D-Xylulose 5-phosphate + D-Ribose 5-phosphate. Sedoheptulose 7-phosphate + D-Glyceraldehyde 3-phosphate <=> D-Ribose 5-phosphate + D-Xylulose 5-phosphate (R01641, EC 2.2.1.1). Catalysed by transketolase: tkt.
- D-Ribose 5-phosphate <=> 5-Phospho-alpha-D-ribose 1-diphosphate. ATP + D-Ribose 5-phosphate <=> AMP + 5-Phospho-alpha-D-ribose 1-diphosphate (R01049, EC 2.7.6.1). Catalysed by ribose-phosphate pyrophosphokinase: prs (TBK1r_29110).
- D-Ribose 5-phosphate <=> D-Ribulose 5-phosphate (R01056, EC 5.3.1.6). Catalysed by ribose 5-phosphate isomerase B: rpiB_1 (TBK1r_65370), rpiB_2 (TBK1r_66720).
- D-Glyceraldehyde 3-phosphate + Sedoheptulose 7-phosphate <=> D-Erythrose 4-phosphate + D-Fructose 6-phosphate. Sedoheptulose 7-phosphate + D-Glyceraldehyde 3-phosphate <=> D-Erythrose 4-phosphate + D-Fructose 6-phosphate (R08575, EC 2.2.1.2). Catalysed by transaldolase: tal_1 (TBK1r_00030), tal_3 (TBK1r_72250).
- D-Fructose 6-phosphate <=> D-Fructose 1,6-bisphosphate. Diphosphate + D-Fructose 6-phosphate <=> Orthophosphate + D-Fructose 1,6-bisphosphate (R00764, EC 2.7.1.90). Catalysed by diphosphate-dependent phosphofructokinase: pfp_1 (TBK1r_02120); ATP-dependent phosphofructokinase / diphosphate-dependent phosphofructokinase: pfp_2, pfkA1.
- 2-Oxoadipate <=> Glutaryl-CoA. 2-Oxoadipate + CoA + NAD+ <=> Glutaryl-CoA + CO2 + NADH + H+ (R01933, EC 1.2.1.-). Catalysed by dihydrolipoyl dehydrogenase: lpdA, lpd; 2-oxoglutarate dehydrogenase E2 component (dihydrolipoamide succinyltransferase): sucB.
- Indole <=> L-Tryptophan. L-Serine + Indole <=> L-Tryptophan + H2O (R00674, EC 4.2.1.20). Catalysed by tryptophan synthase alpha chain: trpA.
- S-Adenosyl-L-methionine <=> S-Adenosylmethioninamine. S-Adenosyl-L-methionine + H+ <=> S-Adenosylmethioninamine + CO2 (R00178, EC 4.1.1.50). Catalysed by S-adenosylmethionine decarboxylase: speH (TBK1r_20110).
- L-Arginine <=> Agmatine. L-Arginine <=> Agmatine + CO2 (R00566, EC 4.1.1.19). Catalysed by arginine decarboxylase: speA (TBK1r_79170).
- Agmatine <=> N-Carbamoylputrescine. Agmatine + H2O <=> N-Carbamoylputrescine + Ammonia (R01416, EC 3.5.3.12). Catalysed by agmatine deiminase: aguA_2 (TBK1r_78840).
- Propanoyl-CoA <=> (S)-Methylmalonyl-CoA. ATP + Propanoyl-CoA + HCO3- <=> ADP + Orthophosphate + (S)-Methylmalonyl-CoA (R01859, EC 6.4.1.3). Catalysed by propionyl-CoA carboxylase alpha subunit: accA1 (TBK1r_34550); propionyl-CoA carboxylase beta subunit: accD5 (TBK1r_34540).
- Isocitrate <=> Oxalosuccinate. Isocitrate + NADP+ <=> Oxalosuccinate + NADPH + H+ (R01899, EC 1.1.1.42). Catalysed by isocitrate dehydrogenase: icd (TBK1r_07900).
- Oxalosuccinate <=> 2-Oxoglutarate. Oxalosuccinate <=> 2-Oxoglutarate + CO2 (R00268, EC 1.1.1.42). Catalysed by isocitrate dehydrogenase: icd.
- (S)-Malate <=> Fumarate. (S)-Malate <=> Fumarate + H2O (R01082, EC 4.2.1.2). Catalysed by fumarate hydratase, class II: fumC (TBK1r_53950).
- D-Glucose 1-phosphate <=> alpha-D-Glucose 6-phosphate (R00959, EC 5.4.2.2). Catalysed by phosphoglucomutase: pgcA (TBK1r_57580).
- alpha-D-Glucose 6-phosphate <=> beta-D-Glucose 6-phosphate (R02739, EC 5.3.1.9). Catalysed by glucose-6-phosphate isomerase: pgi_2 (TBK1r_73760).
- beta-D-Glucose 6-phosphate <=> D-Glucono-1,5-lactone 6-phosphate. beta-D-Glucose 6-phosphate + NADP+ <=> D-Glucono-1,5-lactone 6-phosphate + NADPH + H+ (R02736, EC 1.1.1.363, 1.1.1.49). Catalysed by glucose-6-phosphate 1-dehydrogenase: zwf (TBK1r_19950).
- D-Glucono-1,5-lactone 6-phosphate <=> 6-Phospho-D-gluconate. D-Glucono-1,5-lactone 6-phosphate + H2O <=> 6-Phospho-D-gluconate (R02035, EC 3.1.1.31). Catalysed by 6-phosphogluconolactonase: pgl_2 (TBK1r_31940); 6-phosphogluconolactonase: pgl_1 (TBK1r_24280), pgl_3 (TBK1r_54490), pgl_4 (TBK1r_68460).
- 6-Phospho-D-gluconate <=> D-Ribulose 5-phosphate. 6-Phospho-D-gluconate + NADP+ <=> D-Ribulose 5-phosphate + CO2 + NADPH + H+ (R01528, EC 1.1.1.44). Catalysed by 6-phosphogluconate dehydrogenase: gndA (TBK1r_19780).
- 6-Phospho-D-gluconate <=> D-Ribulose 5-phosphate. 6-Phospho-D-gluconate + NAD+ <=> D-Ribulose 5-phosphate + CO2 + NADH + H+ (R10221, EC 1.1.1.343). Catalysed by 6-phosphogluconate dehydrogenase: gndA.
- beta-D-Glucose 6-phosphate <=> D-Glucono-1,5-lactone 6-phosphate. beta-D-Glucose 6-phosphate + NAD+ <=> D-Glucono-1,5-lactone 6-phosphate + NADH + H+ (R10907, EC 1.1.1.363). Catalysed by glucose-6-phosphate 1-dehydrogenase: zwf.
- alpha-D-Glucose 6-phosphate <=> beta-D-Fructose 6-phosphate (R02740, EC 5.3.1.9). Catalysed by glucose-6-phosphate isomerase: pgi_2.
- alpha-D-Glucose 6-phosphate <=> D-Fructose 6-phosphate (R13199, EC 5.3.1.9). Catalysed by glucose-6-phosphate isomerase: pgi_2.
- D-Glucose 1-phosphate <=> D-Glucose 6-phosphate (R08639, EC 5.4.2.2). Catalysed by phosphoglucomutase: pgcA.
- D-Glucose 6-phosphate <=> D-Glucose. ATP + D-Glucose <=> ADP + D-Glucose 6-phosphate (R00299, EC 2.7.1.2). Catalysed by glucokinase: glcK_1 (TBK1r_33250), glcK_2 (TBK1r_38330), mak (TBK1r_55500), glcK_3 (TBK1r_71390).
- D-Glucono-1,5-lactone <=> D-Gluconic acid. D-Glucono-1,5-lactone + H2O <=> D-Gluconic acid (R01519, EC 3.1.1.17). Catalysed by gluconolactonase: gnl_1 (TBK1r_15470), gnl_2 (TBK1r_19720), gnl_4 (TBK1r_67240).
- D-Glucose 6-phosphate <=> D-Fructose 6-phosphate (R00771, EC 5.3.1.9). Catalysed by glucose-6-phosphate isomerase: pgi_2.
- 1D-myo-Inositol 3-phosphate <=> myo-Inositol. 1D-myo-Inositol 3-phosphate + H2O <=> myo-Inositol + Orthophosphate (R01187, EC 3.1.3.25). Catalysed by myo-inositol-1(or 4)-monophosphatase: suhB_1 (TBK1r_29300), suhB_2 (TBK1r_58560).
- myo-Inositol <=> 2,4,6/3,5-Pentahydroxycyclohexanone. myo-Inositol + NAD+ <=> 2,4,6/3,5-Pentahydroxycyclohexanone + NADH + H+ (R01183, EC 1.1.1.18). Catalysed by myo-inositol 2-dehydrogenase / D-chiro-inositol 1-dehydrogenase: afr_3 (TBK1r_08870), iolG_9 (TBK1r_12860).
- Starch <=> D-Glucose 1-phosphate. Starch + Orthophosphate <=> Amylose + D-Glucose 1-phosphate (R02111, EC 2.4.1.1). Catalysed by glycogen phosphorylase: malP (TBK1r_04540), glgP_1 (TBK1r_26700), glgP_2 (TBK1r_42850), glgP_3 (TBK1r_54330); 4-alpha-glucanotransferase: malQ (TBK1r_79680); 4-alpha-glucanotransferase: amyA (TBK1r_28480).
- L-Homoserine <=> O-Succinyl-L-homoserine. Succinyl-CoA + L-Homoserine <=> CoA + O-Succinyl-L-homoserine (R01777, EC 2.3.1.46). Catalysed by homoserine O-acetyltransferase/O-succinyltransferase: metX (TBK1r_32950).
- O-Succinyl-L-homoserine <=> Succinate + L-Cystathionine. O-Succinyl-L-homoserine + L-Cysteine <=> L-Cystathionine + Succinate (R03260, EC 2.5.1.48). Catalysed by cystathionine gamma-synthase: metC_2 (TBK1r_75610).
- Succinate <=> Succinyl-CoA. ATP + Succinate + CoA <=> ADP + Orthophosphate + Succinyl-CoA (R00405, EC 6.2.1.5). Catalysed by succinyl-CoA synthetase alpha subunit: sucD_2 (TBK1r_55600); succinyl-CoA synthetase beta subunit: sucC (TBK1r_55590).
- Succinate <=> Fumarate. Quinone + Succinate <=> Hydroquinone + Fumarate (R02164, EC 1.3.5.1). Catalysed by succinate dehydrogenase flavoprotein subunit: frdA (TBK1r_11500); succinate dehydrogenase iron-sulfur subunit: frdB (TBK1r_11490); succinate dehydrogenase cytochrome b subunit: sdhC (TBK1r_11510).
- L-Threonine <=> Glycine. L-Threonine <=> Glycine + Acetaldehyde (R00751, EC 4.1.2.48). Catalysed by threonine aldolase: ltaE (TBK1r_19830).
- L-Threonine <=> 2-Oxobutanoate. L-Threonine <=> 2-Oxobutanoate + Ammonia (R00996, EC 4.3.1.19). Catalysed by threonine dehydratase: ilvA.
- Fe-coproporphyrin III <=> Coproporphyrin III. Fe-coproporphyrin III + 2 H+ <=> Coproporphyrin III + Fe2+ (R11329, EC 4.99.1.9). Catalysed by protoporphyrin/coproporphyrin ferrochelatase: hemH.
- Aminofructose 6-phosphate <=> Iminoerythrose 4-phosphate. Aminofructose 6-phosphate + D-Ribose 5-phosphate <=> Iminoerythrose 4-phosphate + Sedoheptulose 7-phosphate (R06590, EC 2.2.1.1). Catalysed by transketolase: tkt.
- 4,4'-Diaponeurosporene <=> 4,4'-Diaponeurosporenic acid. 4,4'-Diaponeurosporene + 3 Reduced acceptor + 3 Oxygen <=> 4,4'-Diaponeurosporenic acid + 3 Acceptor + 4 H2O (R07654). Catalysed by diapolycopene oxygenase: crtP (TBK1r_53920).
- 4,4'-Diapolycopene <=> 4,4'-Diapolycopenedial. 4,4'-Diapolycopene + 4 Reduced acceptor + 4 Oxygen <=> 4,4'-Diapolycopenedial + 4 Acceptor + 6 H2O (R09671, EC 1.14.99.44). Catalysed by diapolycopene oxygenase: crtP.
- AMP <=> ADP. ATP + AMP <=> 2 ADP (R00127, EC 2.7.4.3). Catalysed by adenylate kinase: adk_1 (TBK1r_16060), adk_2 (TBK1r_52690), adk_3 (TBK1r_65080), adk_4 (TBK1r_76980).
- IMP <=> 1-(5'-Phosphoribosyl)-5-formamido-4-imidazolecarboxamide. IMP + H2O <=> 1-(5'-Phosphoribosyl)-5-formamido-4-imidazolecarboxamide (R01127, EC 3.5.4.10). Catalysed by phosphoribosylaminoimidazolecarboxamide formyltransferase / IMP cyclohydrolase: purH (TBK1r_21690).
- IMP <=> Xanthosine 5'-phosphate. IMP + NAD+ + H2O <=> Xanthosine 5'-phosphate + NADH + H+ (R01130, EC 1.1.1.205). Catalysed by IMP dehydrogenase: guaB_1 (TBK1r_01080).
- Xanthosine 5'-phosphate <=> Xanthine. Xanthosine 5'-phosphate + Diphosphate <=> Xanthine + 5-Phospho-alpha-D-ribose 1-diphosphate (R02142, EC 2.4.2.8). Catalysed by hypoxanthine phosphoribosyltransferase: hpt (TBK1r_07090).
- Xanthosine 5'-phosphate <=> Xanthosine. Xanthosine 5'-phosphate + H2O <=> Xanthosine + Orthophosphate (R02719, EC 3.1.3.5). Catalysed by 5'/3'-nucleotidase: surE_1 (TBK1r_57240), surE_2 (TBK1r_65960).
- Xanthosine <=> Xanthine. Xanthosine + Orthophosphate <=> Xanthine + alpha-D-Ribose 1-phosphate (R02297, EC 2.4.2.1). Catalysed by purine-nucleoside phosphorylase: punA_1 (TBK1r_24220), punA_2 (TBK1r_24230).
- L-Asparagine <=> L-Aspartate. L-Asparagine + H2O <=> L-Aspartate + Ammonia (R00485, EC 3.5.1.1). Catalysed by L-asparaginase / beta-aspartyl-peptidase: iaaA (TBK1r_46220).
- Sulfate <=> Adenylyl sulfate. ATP + Sulfate <=> Diphosphate + Adenylyl sulfate (R00529, EC 2.7.7.4). Catalysed by bifunctional enzyme CysN/CysC: cysNC (TBK1r_04520); sulfate adenylyltransferase subunit 2: cysD (TBK1r_04510).
- L-Asparagine <=> L-Aspartate. ATP + L-Aspartate + L-Glutamine + H2O <=> AMP + Diphosphate + L-Asparagine + L-Glutamate (R00578, EC 6.3.5.4). Catalysed by asparagine synthase (glutamine-hydrolysing): asnB_1 (TBK1r_18270), asnB_2 (TBK1r_25570), asnB_3 (TBK1r_46790), asnB_4 (TBK1r_72490), asnB_5 (TBK1r_76040).
- N-Acetylornithine <=> L-Ornithine. N-Acetylornithine + H2O <=> Acetate + L-Ornithine (R00669, EC 3.5.1.16). Catalysed by acetylornithine deacetylase: argE_1 (TBK1r_40760), argE_2 (TBK1r_73470).
- (S)-Lactate <=> Pyruvate. (S)-Lactate + NAD+ <=> Pyruvate + NADH + H+ (R00703, EC 1.1.1.27). Catalysed by L-lactate dehydrogenase: ldh (TBK1r_30900).
- Ethanol <=> Acetaldehyde. Ethanol + NAD+ <=> Acetaldehyde + NADH + H+ (R00754, EC 1.1.1.1). Catalysed by alcohol dehydrogenase, propanol-preferring: adh_2 (TBK1r_55030).
- 5-Phosphoribosylamine <=> 5-Phospho-alpha-D-ribose 1-diphosphate. 5-Phosphoribosylamine + Diphosphate + L-Glutamate <=> L-Glutamine + 5-Phospho-alpha-D-ribose 1-diphosphate + H2O (R01072, EC 2.4.2.14). Catalysed by amidophosphoribosyltransferase: purF (TBK1r_29150).
- L-Leucine <=> 4-Methyl-2-oxopentanoate. L-Leucine + 2-Oxoglutarate <=> 4-Methyl-2-oxopentanoate + L-Glutamate (R01090, EC 2.6.1.42). Catalysed by branched-chain amino acid aminotransferase: ilvE_1, ilvE_2.
- alpha-D-Glucose <=> beta-D-Glucose (R01602, EC 5.1.3.3). Catalysed by aldose 1-epimerase: mro_1 (TBK1r_09300), galM (TBK1r_46200), mro_2 (TBK1r_56850).
- beta-D-Glucose <=> beta-D-Glucose 6-phosphate. ATP + beta-D-Glucose <=> ADP + beta-D-Glucose 6-phosphate (R01600, EC 2.7.1.2). Catalysed by glucokinase: glcK_1, glcK_2, mak, glcK_3.
- Apo-[acyl-carrier protein] <=> Acyl-carrier protein. CoA + Apo-[acyl-carrier protein] <=> Adenosine 3',5'-bisphosphate + Acyl-carrier protein (R01625, EC 2.7.8.7). Catalysed by holo-[acyl-carrier protein] synthase: acpS (TBK1r_58980).
- alpha-D-Glucose <=> alpha-D-Glucose 6-phosphate. ATP + alpha-D-Glucose <=> ADP + alpha-D-Glucose 6-phosphate (R01786, EC 2.7.1.2). Catalysed by glucokinase: glcK_1, glcK_2, mak, glcK_3.
- (S)-3-Hydroxybutanoyl-CoA <=> Acetoacetyl-CoA. (S)-3-Hydroxybutanoyl-CoA + NAD+ <=> Acetoacetyl-CoA + NADH + H+ (R01975, EC 1.1.1.35). Catalysed by 3-hydroxyacyl-CoA dehydrogenase / enoyl-CoA hydratase / 3-hydroxybutyryl-CoA epimerase: fadJ (TBK1r_02310); 3-hydroxyacyl-CoA dehydrogenase / enoyl-CoA hydratase / 3-hydroxybutyryl-CoA epimerase / enoyl-CoA isomerase: fadB (TBK1r_11560).
- Prunasin <=> Mandelonitrile. Prunasin + H2O <=> Mandelonitrile + D-Glucose (R02558, EC 3.2.1.21). Catalysed by beta-glucosidase: bglX.
- Prunasin <=> Amygdalin. Prunasin + D-Glucose <=> Amygdalin + H2O (R02985, EC 3.2.1.21). Catalysed by beta-glucosidase: bglX.
- (S)-3-Hydroxybutanoyl-CoA <=> Crotonoyl-CoA. (S)-3-Hydroxybutanoyl-CoA <=> Crotonoyl-CoA + H2O (R03026, EC 4.2.1.150, 4.2.1.17). Catalysed by short-chain-enoyl-CoA hydratase: echA8 (TBK1r_32330); 3-hydroxyacyl-CoA dehydrogenase / enoyl-CoA hydratase / 3-hydroxybutyryl-CoA epimerase: fadJ; 3-hydroxyacyl-CoA dehydrogenase / enoyl-CoA hydratase / 3-hydroxybutyryl-CoA epimerase / enoyl-CoA isomerase: fadB.
- 5-Phosphoribosylamine <=> 5'-Phosphoribosylglycinamide. ATP + 5-Phosphoribosylamine + Glycine <=> ADP + Orthophosphate + 5'-Phosphoribosylglycinamide (R04144, EC 6.3.4.13). Catalysed by phosphoribosylamine---glycine ligase: purD (TBK1r_69220).
- 5'-Phosphoribosylglycinamide <=> 5'-Phosphoribosyl-N-formylglycinamide. 10-Formyltetrahydrofolate + 5'-Phosphoribosylglycinamide <=> Tetrahydrofolate + 5'-Phosphoribosyl-N-formylglycinamide (R04325, EC 2.1.2.2). Catalysed by phosphoribosylglycinamide formyltransferase 1: purN (TBK1r_56050).
- 5'-Phosphoribosyl-N-formylglycinamide <=> 2-(Formamido)-N1-(5'-phosphoribosyl)acetamidine. ATP + 5'-Phosphoribosyl-N-formylglycinamide + L-Glutamine + H2O <=> ADP + Orthophosphate + 2-(Formamido)-N1-(5'-phosphoribosyl)acetamidine + L-Glutamate (R04463, EC 6.3.5.3). Catalysed by phosphoribosylformylglycinamidine synthase subunit PurQ / glutaminase: purQ.
- 2-(Formamido)-N1-(5'-phosphoribosyl)acetamidine <=> Aminoimidazole ribotide. ATP + 2-(Formamido)-N1-(5'-phosphoribosyl)acetamidine <=> ADP + Orthophosphate + Aminoimidazole ribotide (R04208, EC 6.3.3.1). Catalysed by phosphoribosylformylglycinamidine cyclo-ligase: purM (TBK1r_65830).
- Aminoimidazole ribotide <=> 5-Carboxyamino-1-(5-phospho-D-ribosyl)imidazole. ATP + Aminoimidazole ribotide + HCO3- <=> ADP + Orthophosphate + 5-Carboxyamino-1-(5-phospho-D-ribosyl)imidazole (R07404, EC 6.3.4.18). Catalysed by 5-(carboxyamino)imidazole ribonucleotide synthase: purK (TBK1r_15010).
- 5-Carboxyamino-1-(5-phospho-D-ribosyl)imidazole <=> 1-(5-Phospho-D-ribosyl)-5-amino-4-imidazolecarboxylate (R07405, EC 5.4.99.18). Catalysed by 5-(carboxyamino)imidazole ribonucleotide mutase: purE (TBK1r_15000).
- 1-(5-Phospho-D-ribosyl)-5-amino-4-imidazolecarboxylate <=> 1-(5'-Phosphoribosyl)-5-amino-4-(N-succinocarboxamide)-imidazole. ATP + 1-(5-Phospho-D-ribosyl)-5-amino-4-imidazolecarboxylate + L-Aspartate <=> ADP + Orthophosphate + 1-(5'-Phosphoribosyl)-5-amino-4-(N-succinocarboxamide)-imidazole (R04591, EC 6.3.2.6). Catalysed by phosphoribosylaminoimidazole-succinocarboxamide synthase: purC (TBK1r_67260).
- 1-(5'-Phosphoribosyl)-5-amino-4-(N-succinocarboxamide)-imidazole <=> 1-(5'-Phosphoribosyl)-5-amino-4-imidazolecarboxamide. 1-(5'-Phosphoribosyl)-5-amino-4-(N-succinocarboxamide)-imidazole <=> Fumarate + 1-(5'-Phosphoribosyl)-5-amino-4-imidazolecarboxamide (R04559, EC 4.3.2.2). Catalysed by adenylosuccinate lyase: purB (TBK1r_69850).
- 1-(5'-Phosphoribosyl)-5-amino-4-imidazolecarboxamide <=> 1-(5'-Phosphoribosyl)-5-formamido-4-imidazolecarboxamide. 10-Formyltetrahydrofolate + 1-(5'-Phosphoribosyl)-5-amino-4-imidazolecarboxamide <=> Tetrahydrofolate + 1-(5'-Phosphoribosyl)-5-formamido-4-imidazolecarboxamide (R04560, EC 2.1.2.3). Catalysed by phosphoribosylaminoimidazolecarboxamide formyltransferase / IMP cyclohydrolase: purH.
- (2S,3S)-3-Hydroxy-2-methylbutanoyl-CoA <=> 2-Methylacetoacetyl-CoA. (2S,3S)-3-Hydroxy-2-methylbutanoyl-CoA + NAD+ <=> 2-Methylacetoacetyl-CoA + NADH + H+ (R04203, EC 1.1.1.35). Catalysed by 3-hydroxyacyl-CoA dehydrogenase / enoyl-CoA hydratase / 3-hydroxybutyryl-CoA epimerase: fadJ; 3-hydroxyacyl-CoA dehydrogenase / enoyl-CoA hydratase / 3-hydroxybutyryl-CoA epimerase / enoyl-CoA isomerase: fadB.
- (2S,3S)-3-Hydroxy-2-methylbutanoyl-CoA <=> 2-Methylbut-2-enoyl-CoA. (2S,3S)-3-Hydroxy-2-methylbutanoyl-CoA <=> 2-Methylbut-2-enoyl-CoA + H2O (R04204, EC 4.2.1.17). Catalysed by 3-hydroxyacyl-CoA dehydrogenase / enoyl-CoA hydratase / 3-hydroxybutyryl-CoA epimerase: fadJ; 3-hydroxyacyl-CoA dehydrogenase / enoyl-CoA hydratase / 3-hydroxybutyryl-CoA epimerase / enoyl-CoA isomerase: fadB.
- 2-Octaprenyl-6-methoxy-1,4-benzoquinone <=> 2-Octaprenyl-3-methyl-6-methoxy-1,4-benzoquinone. 2-Octaprenyl-6-methoxy-1,4-benzoquinone + S-Adenosyl-L-methionine <=> 2-Octaprenyl-3-methyl-6-methoxy-1,4-benzoquinone + S-Adenosyl-L-homocysteine (R04990). Catalysed by demethylmenaquinone methyltransferase / 2-methoxy-6-polyprenyl-1,4-benzoquinol methylase: ubiE_3.
- Diplopterol <=> Squalene. Squalene + H2O <=> Diplopterol (R07323, EC 4.2.1.129). Catalysed by squalene-hopene/tetraprenyl-beta-curcumene cyclase: shc (TBK1r_65880).
- D-Fructose <=> D-Fructose 6-phosphate. ATP + D-Fructose <=> ADP + D-Fructose 6-phosphate (R00760, EC 2.7.1.4). Catalysed by fructokinase: iolC_2 (TBK1r_40210).
- UDP-glucose <=> Sucrose 6'-phosphate. UDP-glucose + D-Fructose 6-phosphate <=> UDP + Sucrose 6'-phosphate (R00766, EC 2.4.1.14). Catalysed by sucrose-phosphate synthase: mfpsA_2 (TBK1r_61360).
- Sucrose 6'-phosphate <=> Sucrose. Sucrose 6'-phosphate + H2O <=> Sucrose + Orthophosphate (R00805, EC 3.1.3.24). Catalysed by sucrose-6-phosphatase: mfppA (TBK1r_61340).
- Prephytoene diphosphate <=> all-trans-Phytoene + Diphosphate (R07270, EC 2.5.1.32). Catalysed by 15-cis-phytoene synthase: crtB_2.
- Enzyme N6-(dihydrolipoyl)lysine + NAD+ <=> Enzyme N6-(lipoyl)lysine + NADH + H+ (R07618, EC 1.8.1.4). Catalysed by dihydrolipoyl dehydrogenase: lpdA, lpd.

Other genes on the map:
- ppdK (TBK1r_55780): pyruvate, orthophosphate dikinase [K01006; EC 2.7.9.1]

Modules complete in this genome:
- Lysine biosynthesis, DAP aminotransferase pathway, aspartate => lysine (M00527)
- Valine/isoleucine biosynthesis, pyruvate => valine / 2-oxobutanoate => isoleucine (M00019)
- Cysteine biosynthesis, serine => cysteine (M00021)
- Tryptophan biosynthesis, chorismate => tryptophan (M00023)
- Phenylalanine biosynthesis, chorismate => phenylpyruvate => phenylalanine (M00024)
- Histidine biosynthesis, PRPP => histidine (M00026)
- Lycopene biosynthesis, geranylgeranyl-PP => lycopene (M00097)
- Leucine biosynthesis, 2-oxoisovalerate => 2-oxoisocaproate (M00432)
